Pyruvate metabolism in Salmonella enterica subsp enterica serovar Agona str 14 E 05
Subsystem of AGORA2 Salmonella enterica subsp enterica serovar Agona str 14 E 05, a genome-scale metabolic model of Salmonella enterica subsp enterica serovar Agona str 14 E 05, version 2.01. It holds 33 reactions and 64 genes.

reaction | equation | compartment | EC | gene rule | PMID
2HAGH: S-(2-Hydroxyacyl)glutathione hydrolase | H2O + S-(2-Hydroxyacyl)glutathione ⇌ 2-Hydroxy carboxylate + Reduced glutathione | cytosol | - | WP_000286123.1 | -
LGTHL: Lactoylglutathione Lyase | Reduced glutathione + methylglyoxal → (R)-S-lactoylglutathionate(1-) | cytosol | 4.4.1.5 | SA14_RS11545 or WP_001237787.1 | -
GLYOX: Hydroxyacylglutathione Hydrolase | H2O + (R)-S-lactoylglutathionate(1-) → Reduced glutathione + H+ + D-lactate | cytosol | 3.1.2.6 | (WP_001052773.1 or SA14_RS27610) or WP_000286123.1 | -
D_LACD: D-Lactate dehydrogenase irreversible | 2 Ferricytochrome c + D-lactate → 2 Ferrocytochrome C + 2 H+ + Pyruvate | cytosol | 1.1.2.4, 1.1.2.5 | WP_000095234.1 or SA14_RS19355 or SA14_RS23375 | -
ACHBS: 2-aceto-2-hydroxybutanoate synthase | 2-Oxobutanoate + H+ + Pyruvate → (S)-2-Aceto-2-hydroxybutanoate + CO2 | cytosol | 2.2.1.6 | WP_000168438.1 | -
ACTLDCCL: acetylenedicarboxylate carboxy-lyase (pyruvate-forming) | Acetylenedicarboxylate + H2O + H+ ⇌ CO2 + Pyruvate | cytosol | - | WP_001173237.1 | -
LDH_D: D-Lactate Dehydrogenase | D-lactate + NAD+ ⇌ H+ + NADH + Pyruvate | cytosol | 1.1.1.28 | (SA14_RS19355 or WP_000095234.1 or SA14_RS23375) or (SA14_RS19355 or WP_000095234.1 or SA14_RS23375) | -
PFL: pyruvate formate lyase | CoA + Pyruvate → Acetyl-CoA + Formate | cytosol | 2.3.1.54 | (SA14_RS13995 or SA14_RS21625 or SA14_RS21495) or (SA14_RS21615 or SA14_RS21490) | -
ACALD: acetaldehyde dehydrogenase (acetylating) | Acetaldehyde + CoA + NAD+ ⇌ Acetyl-CoA + H+ + NADH | cytosol | 1.2.1.10 | SA14_RS17020 or SA14_RS18850 | -
ACCOACL: Acetyl-CoA:carbon-dioxide ligase (ADP-forming) | Acetyl-CoA + Carboxybiotin-carboxyl-carrier protein → Holocarboxylase (biotin covalent bound to Lys residue of apoC) + Malonyl-CoA | cytosol | 6.4.1.2 | SA14_RS12095 and SA14_RS07585 | -
POR4: Pyruvate-flavodoxin oxidoreductase (EC 1.2.7.-) | Acetyl-CoA + CO2 + Reduced ferredoxin ⇌ CoA + Oxidized ferredoxin + H+ + Pyruvate | cytosol | 1.2.7.1 | SA14_RS19340 | -
POX: pyruvate oxidase | H2O + Pyruvate + Ubiquinone-8 → Acetate + CO2 + Ubiquinol-8 | cytosol | 1.2.2.2 | SA14_RS21265 | -
ACKr: acetate kinase | Acetate + ATP ⇌ Acetyl phosphate + ADP | cytosol | 2.7.2.1 | (SA14_RS07730 or WP_000095689.1 or SA14_RS14000) or (SA14_RS14000 or WP_000120647.1 or WP_001001854.1) | -
ACYP_2: acylphosphatase (2) | Acetyl phosphate + H2O → Acetate + H+ + phosphate | cytosol | 3.6.1.7 | SA14_RS21915 | -
PPIACPT: Pyrophosphate:acetate phosphotransferase | Acetate + Diphosphate → Acetyl phosphate + phosphate | cytosol | - | WP_000855343.1 or SA14_RS20225 or SA14_RS26695 or WP_000428749.1 | -
PTAr: phosphotransacetylase | Acetyl-CoA + phosphate ⇌ Acetyl phosphate + CoA | cytosol | 2.3.1.8 | SA14_RS07725 or WP_000086692.1 | -
PYRDC: pyruvate decarboxylase | H+ + Pyruvate → Acetaldehyde + CO2 | cytosol | 4.1.1.1 | SA14_RS07400 or SA14_RS07400 | -
PYROX: pyruvate oxidase | H+ + O2 + phosphate + Pyruvate → Acetyl phosphate + CO2 + Hydrogen peroxide | cytosol | 1.2.3.3 | WP_000815324.1 | -
LDH_D2: D-lactate dehydrogenase | D-lactate + Ubiquinone-8 → Pyruvate + Ubiquinol-8 | cytosol | 1.1.2.4 | SA14_RS19355 or WP_000095234.1 or SA14_RS23375 | -
AACGLYDH: aldehyde dehydrogenase (aminoacetaldehyde, nad[c]) | Aminoacetaldehyde + H2O + NAD+ ⇌ Glycine + 2 H+ + NADH | cytosol | 1.2.1.3 | SA14_RS10320 or WP_000183988.1 or WP_001097674.1 or WP_001075642.1 or WP_000985847.1 or WP_000153505.1 | -
ACTNR: (R)-Acetoin racemase | (R)-Acetoin ⇌ (S)-Acetoin | cytosol | - | SA14_RS27660 or WP_000816286.1 or SA14_RS25375 | -
AKGS: 2-Oxogluterate synthase | CO2 + NADH + Succinyl-CoA → 2-Oxoglutarate + CoA + NAD+ | cytosol | 1.2.4.2, 1.8.1.4, 2.3.1.61 | SA14_RS08170 or SA14_RS08175 or WP_000972961.1 | -
ALCD19: alcohol dehydrogenase (glycerol) | D-Glyceraldehyde + H+ + NADH ⇌ Glycerol + NAD+ | cytosol | 1.1.1.1 | SA14_RS18850 or SA14_RS26600 or WP_000152567.1 or SA14_RS19770 or WP_000864936.1 | -
HEDCHL: 2-Hydroxyethylenedicarboxylate hydro-lyase | enol-Oxaloacetate ⇌ Acetylenedicarboxylate + H2O | cytosol | - | WP_001173237.1 | -
LCADi: Lactaldehyde Dehydrogenase | H2O + (S)-lactaldehyde + NAD+ → 2 H+ + L-lactate + NADH | cytosol | 1.2.1.22 | SA14_RS12905 or SA14_RS24925 | -
LACL: S lactate acetaldehyde lyase formate forming | L-lactate → Acetaldehyde + Formate | cytosol | - | SA14_RS16190 | -
L_LACD: L-Lactate dehydrogenase, irreversible | 2 Ferricytochrome c + L-lactate → 2 Ferrocytochrome C + 2 H+ + Pyruvate | cytosol | - | SA14_RS12830 | -
L_LACD2: L-Lactate dehydrogenase (ubiquinone) | L-lactate + Ubiquinone-8 → Pyruvate + Ubiquinol-8 | cytosol | 1.1.2.3 | SA14_RS12830 | -
L_LACD3: L-Lactate dehydrogenase (menaquinone) | L-lactate + Menaquinone 8 → Menaquinol 8 + Pyruvate | cytosol | 1.1.2.3 | SA14_RS12830 | -
LCAR2: Lactaldehyde reductase (glycolaldehyde) | glycolaldehyde + H+ + NADH ⇌ 1,2-Ethanediol + NAD+ | cytosol | - | WP_000013562.1 or SA14_RS09580 or WP_000009261.1 | -
ME2: Malic Enzyme (NADP) | L-malate + NADP+ → CO2 + NADPH + Pyruvate | cytosol | 1.1.1.40 | WP_000344299.1 or SA14_RS17060 | -
MGSA: Methylglyoxal Synthase | Dihydroxyacetone phosphate → methylglyoxal + phosphate | cytosol | 4.2.3.3 | WP_000424187.1 or SA14_RS21880 | -
PPC: phosphoenolpyruvate carboxylase | CO2 + H2O + Phosphoenolpyruvate → H+ + Oxaloacetate + phosphate | cytosol | 4.1.1.31 | WP_001005548.1 or SA14_RS25210 | -

Genes: WP_000286123.1, SA14_RS10320, WP_000183988.1, WP_001097674.1, WP_001075642.1, WP_000985847.1, WP_000153505.1, SA14_RS17020, SA14_RS18850, SA14_RS12095, SA14_RS07585, WP_000168438.1, SA14_RS07730, WP_000095689.1, SA14_RS14000, WP_000120647.1, WP_001001854.1, WP_001173237.1, SA14_RS27660, WP_000816286.1, SA14_RS25375, SA14_RS21915, SA14_RS08170, SA14_RS08175, WP_000972961.1, SA14_RS26600, WP_000152567.1, SA14_RS19770, WP_000864936.1, WP_000095234.1, SA14_RS19355, SA14_RS23375, WP_001052773.1, SA14_RS27610, SA14_RS16190, SA14_RS12905, SA14_RS24925, WP_000013562.1, SA14_RS09580, WP_000009261.1, SA14_RS11545, WP_001237787.1, SA14_RS12830, WP_000344299.1, SA14_RS17060, WP_000424187.1, SA14_RS21880, SA14_RS13995, SA14_RS21625, SA14_RS21495, SA14_RS21615, SA14_RS21490, SA14_RS19340, SA14_RS21265, WP_001005548.1, SA14_RS25210, WP_000855343.1, SA14_RS20225, SA14_RS26695, WP_000428749.1, SA14_RS07725, WP_000086692.1, SA14_RS07400, WP_000815324.1